A KEGG organism pathway
Organism: Shigella sp. PIB (Prokaryotes > Bacteria > Enterobacteria > Shigella)
The steps and any description are KEGG's general ones. This genome's genes are matched to them by orthology.
Only part of this genome's gene assignments is listed here.

Reaction sequence 1:
Step 1: D-Fructose 6-phosphate <=> D-Mannose 6-phosphate. D-Mannose 6-phosphate <=> D-Fructose 6-phosphate (R00772, EC 5.3.1.8). Catalysed by mannose-6-phosphate isomerase: manA (LXH19_10915).
Step 2: D-Mannose 6-phosphate <=> D-Mannose 1-phosphate (R01818, EC 5.4.2.8). Catalysed by phosphomannomutase: cpsG (LXH19_08810).
Step 3: D-Mannose 1-phosphate => GDP-mannose. GTP + D-Mannose 1-phosphate <=> Diphosphate + GDP-mannose (R00885, EC 2.7.7.13). Catalysed by mannose-1-phosphate guanylyltransferase: cpsB (LXH19_08805).

Reaction sequence 2:
Step 1: GDP-mannose => GDP-4-dehydro-6-deoxy-D-mannose. GDP-mannose <=> GDP-4-dehydro-6-deoxy-D-mannose + H2O (R00888, EC 4.2.1.47). Catalysed by GDPmannose 4,6-dehydratase: gmd (LXH19_08785).
Step 2: GDP-4-dehydro-6-deoxy-D-mannose => GDP-L-fucose. GDP-L-fucose + NADP+ <=> GDP-4-dehydro-6-deoxy-D-mannose + NADPH + H+ (R05692, EC 1.1.1.271). Catalysed by GDP-L-fucose synthase: fcl (LXH19_08790).

Further reactions:
D-Fructose 6-phosphate => D-Fructose 1,6-bisphosphate. ATP + D-Fructose 6-phosphate <=> ADP + D-Fructose 1,6-bisphosphate (R00756, EC 2.7.1.11). Catalysed by 6-phosphofructokinase 1: pfkA (LXH19_21280); 6-phosphofructokinase 2: pfkB (LXH19_10350).
D-Fructose 1,6-bisphosphate => D-Fructose 6-phosphate. D-Fructose 1,6-bisphosphate + H2O <=> D-Fructose 6-phosphate + Orthophosphate (R00762, EC 3.1.3.11). Catalysed by fructose-1,6-bisphosphatase II: yggF (LXH19_04185), glpX (LXH19_21235); fructose-1,6-bisphosphatase I: fbp (LXH19_19615).
D-Fructose 1,6-bisphosphate <=> D-Glyceraldehyde 3-phosphate. D-Fructose 1,6-bisphosphate <=> Glycerone phosphate + D-Glyceraldehyde 3-phosphate (R01068, EC 4.1.2.13). Catalysed by fructose-bisphosphate aldolase, class II: fbaA (LXH19_04210); fructose-bisphosphate aldolase, class I: fbaB (LXH19_08580).
D-Glyceraldehyde 3-phosphate <=> Glycerone phosphate (R01015, EC 5.3.1.1). Catalysed by triosephosphate isomerase (TIM): tpiA (LXH19_21265).
D-Fructose 1-phosphate <=> Glycerone phosphate + D-Glyceraldehyde (R02568, EC 4.1.2.13). Catalysed by fructose-bisphosphate aldolase, class II: fbaA; fructose-bisphosphate aldolase, class I: fbaB.
D-Fructose 1-phosphate => D-Fructose 1,6-bisphosphate. ATP + D-Fructose 1-phosphate <=> ADP + D-Fructose 1,6-bisphosphate (R13203, EC 2.7.1.56). Catalysed by 1-phosphofructokinase: fruK (LXH19_08230).
D-Fructose => D-Fructose 1-phosphate. Protein N(pi)-phospho-L-histidine + D-Fructose <=> Protein histidine + D-Fructose 1-phosphate (R03232, EC 2.7.1.202). Catalysed by fructose PTS system EIIBC or EIIC component: fruA (LXH19_08235).
D-Mannose => D-Mannose 6-phosphate. Protein N(pi)-phospho-L-histidine + D-Mannose <=> Protein histidine + D-Mannose 6-phosphate (R02630, EC 2.7.1.191). Catalysed by mannose PTS system EIIAB component: manX (LXH19_09870); mannose PTS system EIIC component: manY (LXH19_09865); mannose PTS system EIID component: manZ (LXH19_09860).
L-Rhamnose <=> L-Rhamnulose (R02437, EC 5.3.1.14). Catalysed by L-rhamnose isomerase: rhaA (LXH19_21340).
L-Rhamnulose => L-Rhamnulose 1-phosphate. ATP + L-Rhamnulose <=> ADP + L-Rhamnulose 1-phosphate (R03014, EC 2.7.1.5). Catalysed by rhamnulokinase: rhaB (LXH19_21335).
L-Rhamnulose 1-phosphate => (S)-Lactaldehyde + Glycerone phosphate. L-Rhamnulose 1-phosphate <=> Glycerone phosphate + (S)-Lactaldehyde (R02263, EC 4.1.2.19). Catalysed by rhamnulose-1-phosphate aldolase: rhaD (LXH19_21345).
L-Rhamnonate => 2-Dehydro-3-deoxy-L-rhamnonate. L-Rhamnonate <=> 2-Dehydro-3-deoxy-L-rhamnonate + H2O (R03774, EC 4.2.1.90). Catalysed by L-rhamnonate dehydratase: rhmD (LXH19_07825).
2-Dehydro-3-deoxy-L-rhamnonate => (S)-Lactaldehyde. 2-Dehydro-3-deoxy-L-rhamnonate <=> (S)-Lactaldehyde + Pyruvate (R02261, EC 4.1.2.53). Catalysed by 2-dehydro-3-deoxy-L-rhamnonate aldolase: yfaU (LXH19_07835).
alpha-D-Glucose <=> D-Fructose (R00878, EC 5.3.1.5). Catalysed by xylose isomerase: xylA (LXH19_00810).
D-Sorbitol => Sorbitol 6-phosphate. Protein N(pi)-phospho-L-histidine + D-Sorbitol <=> Protein histidine + Sorbitol 6-phosphate (R05820, EC 2.7.1.198). Catalysed by glucitol/sorbitol PTS system EIIA component: srlB (LXH19_05400); glucitol/sorbitol PTS system EIIB component: srlE (LXH19_05405); glucitol/sorbitol PTS system EIIC component: srlA (LXH19_05410).
Sorbitol 6-phosphate <=> Sorbose 1-phosphate. Sorbitol 6-phosphate + NADP+ <=> Sorbose 1-phosphate + NADPH + H+ (R03234, EC 1.1.1.-). Catalysed by L-sorbose 1-phosphate reductase: LXH19_04180, sorE (LXH19_20740).
L-Fucose <=> L-Fuculose (R03163, EC 5.3.1.25, 5.3.1.3). Catalysed by L-fucose/D-arabinose isomerase: fucI (LXH19_04915).
L-Fuculose => L-Fuculose 1-phosphate. ATP + L-Fuculose <=> ADP + L-Fuculose 1-phosphate (R03241, EC 2.7.1.51). Catalysed by L-fuculokinase: fucK (LXH19_04910).
L-Fuculose 1-phosphate => (S)-Lactaldehyde + Glycerone phosphate. L-Fuculose 1-phosphate <=> Glycerone phosphate + (S)-Lactaldehyde (R02262, EC 4.1.2.17). Catalysed by L-fuculose-phosphate aldolase: fucA (LXH19_04925).
L-Fucose => L-Fucono-1,5-lactone. L-Fucose + NAD+ <=> L-Fucono-1,5-lactone + NADH + H+ (R08926, EC 1.1.1.122). Catalysed by D-threo-aldose 1-dehydrogenase: LXH19_18865.
alpha-L-Fucopyranose <=> beta-L-Fucopyranose (R10764, EC 5.1.3.29). Catalysed by L-fucose mutarotase: fucU (LXH19_04905).
D-Mannitol 1-phosphate <=> D-Fructose 6-phosphate. D-Mannitol 1-phosphate + NAD+ <=> D-Fructose 6-phosphate + NADH + H+ (R00758, EC 1.1.1.17). Catalysed by mannitol-1-phosphate 5-dehydrogenase: mtlD (LXH19_00590).
D-Mannitol 1-phosphate <=> Mannitol. D-Mannitol 1-phosphate + H2O <=> Mannitol + Orthophosphate (R02167, EC 3.1.3.22). Catalysed by mannitol-1-/sugar-/sorbitol-6-phosphatase: hxpA (LXH19_07610); mannitol-1-/sugar-/sorbitol-6-/2-deoxyglucose-6-phosphatase: hxpB (LXH19_10330).
Mannitol => D-Mannitol 1-phosphate. Protein N(pi)-phospho-L-histidine + Mannitol <=> Protein histidine + D-Mannitol 1-phosphate (R02704, EC 2.7.1.197). Catalysed by mannitol PTS system EIIA component: cmtB (LXH19_04170); mannitol PTS system EIICBA or EIICB component: mtlA (LXH19_00595), cmtA (LXH19_04175).

The pathway described above: Fructose and mannose metabolism - Shigella sp. PIB
KEGG pathway shig00051
Class: Metabolism > Carbohydrate metabolism

Modules complete in this genome:
GDP-L-Fuc biosynthesis, GDP-Man => GDP-L-Fuc (M01016)
GDP-Man biosynthesis, Fru-6P => GDP-Man (M01000)
